Path2Models BMID000000142570: Limonene and pinene degradation
Organism: Pseudomonas putida (strain DOT-T1E)
3 reactions and 9 genes.
The model assigns no subsystems; reactions are grouped by the KEGG pathway of their KEGG reaction, so a group may be only a fragment of its pathway. Arrows are two-way because the pipeline did not curate directions.

1. Aldehyde:NAD+ oxidoreductase (MNXR4546_i), EC 1.2.1.3
   H2O + perillyl aldehyde + NAD(+) <-> 2 H(+) + NADH(2-) + perillate  (intracellular)
   Genes: T1E_2684 or T1E_2698 or T1E_2767 or T1E_4523
   KEGG R06366

2. trans-2-Methyl-5-isopropylhexa-2,5-dienoyl-CoA hydro-lyase (MNXR4971_i), EC 4.2.1.17
   3-Hydroxy-2,6-dimethyl-5-methylene-heptanoyl-CoA <-> trans-2-Methyl-5-isopropylhexa-2,5-dienoyl-CoA + H2O  (intracellular)
   Genes: T1E_0546 or T1E_0604 or T1E_0942 or T1E_3286 or T1E_5589
   KEGG R06412

3. cis-2-Methyl-5-isopropylhexa-2,5-dienoyl-CoA hydro-lyase (MNXR1023_i), EC 4.2.1.17
   3-Hydroxy-2,6-dimethyl-5-methylene-heptanoyl-CoA <-> cis-2-Methyl-5-isopropylhexa-2,5-dienoyl-CoA + H2O  (intracellular)
   Genes: T1E_0546 or T1E_0604 or T1E_0942 or T1E_3286 or T1E_5589
   KEGG R06411